Exchange and demand reactions in an organism or community that the file does not name
Subsystem of lane122s000599_bin.1.p (franciscozorrilla/soil_auxo), a genome-scale metabolic model of an organism or community that the file does not name. It holds 78 reactions.

Boundary reactions, cytosol, leaves the system: 2-Octaprenyl-6-hydroxyphenol; Siroheme.

Boundary reactions, extracellular space, both ways: (S)-Propane-1,2-diol; 4-Hydroxy-benzyl alcohol; Trans 4 Hydroxy L proline; 5-Methylthio-5-deoxy-D-ribulose 1-phosphate; L-alanine-D-glutamate-meso-2,6-diaminoheptanedioate; L Arabinitol; Acetate; Acetaldehyde; N-Acetyl-D-mannosamine; R Acetoin; Agmatine; D-Alanyl-D-alanine; Allantoin; AMP; L-Arabinose; L-Arginine; Arsenite; Arsenate; Benzoate; Calcium; Cellobiose; Cys Gly; Chorismate; Citrate; Chloride; CO2; Co2+; Cytosine; Copper; Fe2+; Iron (Fe3+); Ferrypyoverdine P putida KT2440 specific; D-Gluconate; Gly pro L C7H12N2O3; D-Glyceraldehyde; Glycerol 3-phosphate; Glycerol; GMP; H2O; Hydrogen sulfide; H+; L-Homoserine; Myo-Inositol; Potassium; Lactose; L-Lysine; Maltohexaose; D-Methionine; L-Methionine; Magnesium; Myo-Inositol hexakisphosphate; Manganese; Ammonium; Nitrite; O2; Octadecanoate (n-C18:0); Ornithine; Phosphate; (R)-Pantothenate; Propanoyl phosphate; Putrescine; Pyoverdine P putida specific; D-Ribose; Riboflavin C17H20N4O6; L-Rhamnose; D-Serine; Spermidine; L Sorbose C6H12O6; Succinate; Thiamin; Thymine; UDP-N-acetyl-3-O-(1-carboxyvinyl)-D-glucosamine; Undecaprenyl phosphate; Urea; D-Xylose; Zinc.